Cardiolipin Biosynthesis CL(a-15:0/17:0/24:0/25:0) (SMP0302527)

Organism: Mus musculus
Category: Metabolite Pathway / Metabolic

Summary:
Cardiolipin (CL) is an important component of the inner mitochondrial membrane where it constitutes about 20% of the total lipid composition. It is essential for the optimal function of numerous enzymes that are involved in mitochondrial energy metabolism (Wikipedia). Cardiolipin biosynthesis occurs mainly in the mitochondria, but there also exists an alternative synthesis route for CDP-diacylglycerol that takes place in the endoplasmic reticulum. This second route may supplement this pathway. All membrane-localized enzymes are coloured dark green in the image. First, dihydroxyacetone phosphate (or glycerone phosphate) from glycolysis is used by the cytosolic enzyme glycerol-3-phosphate dehydrogenase [NAD(+)] to synthesize sn-glycerol 3-phosphate. Second, the mitochondrial outer membrane enzyme glycerol-3-phosphate acyltransferase esterifies an acyl-group to the sn-1 position of sn-glycerol 3-phosphate to form 1-acyl-sn-glycerol 3-phosphate (lysophosphatidic acid or LPA). Third, the enzyme 1-acyl-sn-glycerol-3-phosphate acyltransferase converts LPA into phosphatidic acid (PA or 1,2-diacyl-sn-glycerol 3-phosphate) by esterifying an acyl-group to the sn-2 position of the glycerol backbone. PA is then transferred to the inner mitochondrial membrane to continue cardiolipin synthesis. Fourth, magnesium-dependent phosphatidate cytidylyltransferase catalyzes the conversion of PA into CDP-diacylglycerol. Fifth, CDP-diacylglycerol--glycerol-3-phosphate 3-phosphatidyltransferase synthesizes phosphatidylglycerophosphate (PGP). Sixth, phosphatidylglycerophosphatase and protein-tyrosine phosphatase dephosphorylates PGP to form phosphatidylglycerol (PG). Last, cardiolipin synthase catalyzes the synthesis of cardiolipin by transferring a phosphatidyl group from a second CDP-diacylglycerol to PG. It requires a divalent metal cation cofactor.

References:
PMID 3027100, PMID 3755721, PMID 3015943, PMID 1721057, PMID 16682971, PMID 16141072